One subsystem of SRR9274568.asm1 (Gibbons-Lab/2021_microbiome_course_data), a genome-scale metabolic model of an organism or community that the file does not name: 3 reactions and 3 genes.
The model file names no subsystems; reactions are grouped by the subsystem or pathway that their identifiers have in BiGG, VMH, KEGG or MetaCyc, so a group may be only a fragment of its pathway.

reaction | equation | compartment | EC | gene rule | PMID
Acetolactate synthase (step 2) | 2-(alpha-Hydroxyethyl)thiamine diphosphate + Pyruvate -> (S)-2-Acetolactate + Thiamine diphosphate | cytosol | - | k141_25_236 or k141_25_237 | -
Ketol-acid reductoisomerase | (S)-2-Aceto-2-hydroxybutanoate -> (R)-3-Hydroxy-3-methyl-2-oxopentanoate | cytosol | - | k141_25_82 | -
Ketol-acid reductoisomerase, (R)-2,3-Dihydroxy-3-methylpentanoate forming | (R)-3-Hydroxy-3-methyl-2-oxopentanoate + H+ + NADPH -> (R)-2,3-Dihydroxy-3-methylpentanoate + NADP+ | cytosol | - | k141_25_82 | -

Subsystem: Amino acid metabolism: Valine, Leucine and Isoleucine biosynthesis